AGORA 1.03 Campylobacter jejuni jejuni NCTC 11168: Peptide metabolism
Organism: Campylobacter jejuni jejuni NCTC 11168
18 reactions and 3 genes.

1. Hydrolysis of L-alanyl-L-aspartate
   L-alanyl-L-aspartate + H2O ⇌ L-alanine + L-aspartate(1-)  (cytosol)
   Genes: 192222.29.peg.955 or 192222.29.peg.1617 or 192222.29.peg.906

2. Hydrolysis of L-alanyl-L-glutamine
   L-alanyl-L-glutamine + H2O ⇌ L-alanine + L-glutamine  (cytosol)
   Genes: 192222.29.peg.955 or 192222.29.peg.1617 or 192222.29.peg.906

3. Hydrolysis of L-alanyl-L-glutamate
   L-alanyl-L-glutamate + H2O ⇌ L-alanine + L-glutamate(1-)  (cytosol)
   Genes: 192222.29.peg.955 or 192222.29.peg.1617 or 192222.29.peg.906

4. Hydrolysis of L-alanylglycine
   L-alanylglycine + H2O ⇌ L-alanine + Glycine  (cytosol)
   Genes: 192222.29.peg.955 or 192222.29.peg.1617 or 192222.29.peg.906

5. Hydrolysis of L-alanyl-L-histidine
   L-alanyl-L-histidine + H2O ⇌ L-alanine + L-histidine  (cytosol)
   Genes: 192222.29.peg.955 or 192222.29.peg.1617 or 192222.29.peg.906

6. Hydrolysis of L-alanyl-L-leucine
   L-alanyl-L-leucine + H2O ⇌ L-alanine + L-leucine  (cytosol)
   Genes: 192222.29.peg.955 or 192222.29.peg.1617 or 192222.29.peg.906

7. Hydrolysis of L-alanyl-L-threonine
   L-alanyl-L-threonine + H2O ⇌ L-alanine + L-threonine  (cytosol)
   Genes: 192222.29.peg.955 or 192222.29.peg.1617 or 192222.29.peg.906

8. Hydrolysis of L-methionyl-L-alanine
   H2O + L-methionyl-L-alanine ⇌ L-alanine + L-methionine  (cytosol)
   Genes: 192222.29.peg.1617 or 192222.29.peg.906 or 192222.29.peg.955

9. Hydrolysis of Glycyl-L-methionine
   Glycyl-L-methionine + H2O ⇌ Glycine + L-methionine  (cytosol)
   Genes: 192222.29.peg.955 or 192222.29.peg.1617 or 192222.29.peg.906

10. Hydrolysis of Glycyl-L-asparagine
   Glycyl-L-asparagine + H2O ⇌ L-asparagine + Glycine  (cytosol)
   Genes: 192222.29.peg.955 or 192222.29.peg.1617 or 192222.29.peg.906

11. Hydrolysis of Glycyl-L-aspartate
   Glycyl-L-aspartate + H2O ⇌ L-aspartate(1-) + Glycine  (cytosol)
   Genes: 192222.29.peg.955 or 192222.29.peg.1617 or 192222.29.peg.906

12. Hydrolysis of Glycyl-L-glutamine
   Glycyl-L-glutamine + H2O ⇌ L-glutamine + Glycine  (cytosol)
   Genes: 192222.29.peg.955 or 192222.29.peg.1617 or 192222.29.peg.906

13. Hydrolysis of Glycyl-L-glutamate
   Glycyl-L-glutamate + H2O ⇌ L-glutamate(1-) + Glycine  (cytosol)
   Genes: 192222.29.peg.955 or 192222.29.peg.1617 or 192222.29.peg.906

14. Hydrolysis of Glycylleucine, EC 3.4.11.2
   Glycylleucine + H2O ⇌ Glycine + L-leucine  (cytosol)
   Genes: 192222.29.peg.955 or 192222.29.peg.1617 or 192222.29.peg.906

15. Hydrolysis of Glycylphenylalanine, EC 3.4.11.2, 3.4.13
   Glycylphenylalanine + H2O ⇌ Glycine + L-phenylalanine  (cytosol)
   Genes: 192222.29.peg.955 or 192222.29.peg.1617 or 192222.29.peg.906

16. Hydrolysis of Prolylglycine, EC 3.4.13.18
   Glycylproline + H2O ⇌ Glycine + L-proline  (cytosol)
   Genes: 192222.29.peg.955 or 192222.29.peg.1617 or 192222.29.peg.906

17. Hydrolysis of Glycyl-L-tyrosine
   Glycyl-L-tyrosine + H2O ⇌ Glycine + L-tyrosine  (cytosol)
   Genes: 192222.29.peg.955 or 192222.29.peg.1617 or 192222.29.peg.906

18. Gly-Cys aminopeptidase
   Gly-Cys + H2O → L-cysteine + Glycine  (cytosol)
   Genes: 192222.29.peg.955 or 192222.29.peg.1617 or 192222.29.peg.906

Genes: 192222.29.peg.955, 192222.29.peg.1617, 192222.29.peg.906